Butirosin and neomycin biosynthesis in Paracoccus yeei
Subsystem of 147645.106 (emmamglass/ProbioticsAndWomensHealth), a genome-scale metabolic model of Paracoccus yeei. It holds 3 reactions and 4 genes.
The model file names no subsystems; reactions are grouped by the subsystem or pathway that their identifiers have in BiGG, VMH, KEGG or MetaCyc, so a group may be only a fragment of its pathway.
Identifiers like ana:alr4777 are KEGG genes, often of other species, which seem to stand in for this genome's matching genes.

1. FMN reductase, EC 1.5.1.-, 1.5.1.29, 1.5.1.38
   NADPH + FMN + H+ <=> NADP + FMNH2  (cytosol)
   Genes: ana:alr4777 or pde:Pden_5119 or pye:A6J80_00490

2. 6'''-deamino-6'''-hydroxyneomycin C:oxygen oxidoreductase, EC 1.1.3.-, 1.1.3.44
   6'''-Deamino-6'''-hydroxyneomycin C + O2 => 6'''-Deamino-6'''-dehydro-6'''-oxoneomycin C + H2O2  (cytosol)
   Genes: ag:BAD95824

3. Paromamine:Oxygen Oxidoreductase, EC 1.1.3.-, 1.1.3.43
   Paromamine + O2 => 6'-Dehydro-6'-oxoparomamine + H2O2  (cytosol)
   Genes: ag:BAD95824

Genes: ana:alr4777, pde:Pden_5119, pye:A6J80_00490, ag:BAD95824